# Biosynthesis of secondary metabolites - Veillonella atypica (part 1 of 2)
KEGG pathway vat01110
Organism: Veillonella atypica (Prokaryotes > Bacteria > other Bacillota > Veillonella)
Genes are placed on KEGG's reference pathway by orthology. The organism may not use every step.
Class: Pathway map

Valine/isoleucine biosynthesis, pyruvate => valine / 2-oxobutanoate => isoleucine (module M00019, complete in this genome)
1. Pyruvate <=> (S)-2-Acetolactate. (S)-2-Acetolactate + CO2 <=> 2 Pyruvate (R00226, EC 2.2.1.6). Catalysed by acetolactate synthase I/II/III large subunit: B7L28_06630, B7L28_07280; acetolactate synthase I/III small subunit: B7L28_06625, B7L28_07275.
2. (S)-2-Acetolactate <=> 3-Hydroxy-3-methyl-2-oxobutanoic acid (R05071, EC 1.1.1.86). Catalysed by ketol-acid reductoisomerase: B7L28_07265.
3. 3-Hydroxy-3-methyl-2-oxobutanoic acid <=> (R)-2,3-Dihydroxy-3-methylbutanoate. (R)-2,3-Dihydroxy-3-methylbutanoate + NADP+ <=> 3-Hydroxy-3-methyl-2-oxobutanoic acid + NADPH + H+ (R04440, EC 1.1.1.86). Catalysed by ketol-acid reductoisomerase: B7L28_07265.
- Alternative to steps 2-3: (S)-2-Acetolactate => (R)-2,3-Dihydroxy-3-methylbutanoate. (R)-2,3-Dihydroxy-3-methylbutanoate + NADP+ <=> (S)-2-Acetolactate + NADPH + H+ (R04439, EC 1.1.1.86). Catalysed by ketol-acid reductoisomerase: B7L28_07265.
4. (R)-2,3-Dihydroxy-3-methylbutanoate <=> 3-Methyl-2-oxobutanoic acid. (R)-2,3-Dihydroxy-3-methylbutanoate <=> 3-Methyl-2-oxobutanoic acid + H2O (R04441, EC 4.2.1.9). Catalysed by dihydroxy-acid dehydratase: B7L28_07290.
5. 3-Methyl-2-oxobutanoic acid <=> L-Valine. L-Valine + 2-Oxoglutarate <=> 3-Methyl-2-oxobutanoic acid + L-Glutamate (R01214, EC 2.6.1.42). Catalysed by branched-chain amino acid aminotransferase: B7L28_03550.
6. New starting compound: 2-Oxobutanoate <=> (S)-2-Aceto-2-hydroxybutanoate. Pyruvate + 2-Oxobutanoate <=> (S)-2-Aceto-2-hydroxybutanoate + CO2 (R08648, EC 2.2.1.6). Catalysed by acetolactate synthase I/II/III large subunit: B7L28_06630, B7L28_07280; acetolactate synthase I/III small subunit: B7L28_06625, B7L28_07275.
7. (S)-2-Aceto-2-hydroxybutanoate <=> (R)-3-Hydroxy-3-methyl-2-oxopentanoate (R05069, EC 1.1.1.86). Catalysed by ketol-acid reductoisomerase: B7L28_07265.
8. (R)-3-Hydroxy-3-methyl-2-oxopentanoate <=> (R)-2,3-Dihydroxy-3-methylpentanoate. (R)-2,3-Dihydroxy-3-methylpentanoate + NADP+ <=> (R)-3-Hydroxy-3-methyl-2-oxopentanoate + NADPH + H+ (R05068, EC 1.1.1.86). Catalysed by ketol-acid reductoisomerase: B7L28_07265.
9. (R)-2,3-Dihydroxy-3-methylpentanoate <=> (S)-3-Methyl-2-oxopentanoic acid. (R)-2,3-Dihydroxy-3-methylpentanoate <=> (S)-3-Methyl-2-oxopentanoic acid + H2O (R05070, EC 4.2.1.9). Catalysed by dihydroxy-acid dehydratase: B7L28_07290.
10. (S)-3-Methyl-2-oxopentanoic acid <=> L-Isoleucine. L-Isoleucine + 2-Oxoglutarate <=> (S)-3-Methyl-2-oxopentanoic acid + L-Glutamate (R02199, EC 2.6.1.42). Catalysed by branched-chain amino acid aminotransferase: B7L28_03550.

Histidine biosynthesis, PRPP => histidine (module M00026, complete in this genome)
1. 5-Phospho-alpha-D-ribose 1-diphosphate <=> 1-(5-Phospho-D-ribosyl)-ATP. 1-(5-Phospho-D-ribosyl)-ATP + Diphosphate <=> ATP + 5-Phospho-alpha-D-ribose 1-diphosphate (R01071, EC 2.4.2.17). Catalysed by ATP phosphoribosyltransferase: B7L28_01250.
2. 1-(5-Phospho-D-ribosyl)-ATP <=> Phosphoribosyl-AMP. 1-(5-Phospho-D-ribosyl)-ATP + H2O <=> Phosphoribosyl-AMP + Diphosphate (R04035, EC 3.6.1.31). Catalysed by phosphoribosyl-ATP pyrophosphohydrolase: B7L28_01280.
3. Phosphoribosyl-AMP <=> 5-(5-Phospho-D-ribosylaminoformimino)-1-(5-phosphoribosyl)-imidazole-4-carboxamide. Phosphoribosyl-AMP + H2O <=> 5-(5-Phospho-D-ribosylaminoformimino)-1-(5-phosphoribosyl)-imidazole-4-carboxamide (R04037, EC 3.5.4.19). Catalysed by phosphoribosyl-AMP cyclohydrolase: B7L28_01275.
4. 5-(5-Phospho-D-ribosylaminoformimino)-1-(5-phosphoribosyl)-imidazole-4-carboxamide <=> N-(5'-Phospho-D-1'-ribulosylformimino)-5-amino-1-(5''-phospho-D-ribosyl)-4-imidazolecarboxamide (R04640, EC 5.3.1.16). Catalysed by phosphoribosylformimino-5-aminoimidazole carboxamide ribotide isomerase: B7L28_01265.
5. N-(5'-Phospho-D-1'-ribulosylformimino)-5-amino-1-(5''-phospho-D-ribosyl)-4-imidazolecarboxamide <=> D-erythro-1-(Imidazol-4-yl)glycerol 3-phosphate. N-(5'-Phospho-D-1'-ribulosylformimino)-5-amino-1-(5''-phospho-D-ribosyl)-4-imidazolecarboxamide + L-Glutamine <=> D-erythro-1-(Imidazol-4-yl)glycerol 3-phosphate + 1-(5'-Phosphoribosyl)-5-amino-4-imidazolecarboxamide + L-Glutamate (R04558, EC 4.3.2.10). Catalysed by imidazole glycerol-phosphate synthase subunit HisF: B7L28_01270; imidazole glycerol-phosphate synthase subunit HisH: B7L28_01290.
6. D-erythro-1-(Imidazol-4-yl)glycerol 3-phosphate <=> 3-(Imidazol-4-yl)-2-oxopropyl phosphate. D-erythro-1-(Imidazol-4-yl)glycerol 3-phosphate <=> 3-(Imidazol-4-yl)-2-oxopropyl phosphate + H2O (R03457, EC 4.2.1.19). Catalysed by imidazoleglycerol-phosphate dehydratase: hisB (B7L28_01260).
7. 3-(Imidazol-4-yl)-2-oxopropyl phosphate <=> L-Histidinol phosphate. L-Histidinol phosphate + 2-Oxoglutarate <=> 3-(Imidazol-4-yl)-2-oxopropyl phosphate + L-Glutamate (R03243, EC 2.6.1.9). Catalysed by histidinol-phosphate aminotransferase: B7L28_01285.
8. L-Histidinol phosphate <=> L-Histidinol. L-Histidinol phosphate + H2O <=> L-Histidinol + Orthophosphate (R03013, EC 3.1.3.15). Catalysed by histidinol-phosphatase (PHP family): B7L28_01245.
9. L-Histidinol <=> L-Histidinal. L-Histidinol + NAD+ <=> L-Histidinal + NADH + H+ (R03012, EC 1.1.1.23). Catalysed by histidinol dehydrogenase: B7L28_01255.
10. L-Histidinal <=> L-Histidine. L-Histidinal + H2O + NAD+ <=> L-Histidine + NADH + H+ (R01163, EC 1.1.1.23). Catalysed by histidinol dehydrogenase: B7L28_01255.

Menaquinone biosynthesis, chorismate (+ polyprenyl-PP) => menaquinol (module M00116, complete in this genome)
1. Chorismate <=> Isochorismate (R01717, EC 5.4.4.2). Catalysed by menaquinone-specific isochorismate synthase: B7L28_01985.
2. Isochorismate <=> 2-Succinyl-5-enolpyruvyl-6-hydroxy-3-cyclohexene-1-carboxylate. Isochorismate + 2-Oxoglutarate <=> 2-Succinyl-5-enolpyruvyl-6-hydroxy-3-cyclohexene-1-carboxylate + CO2 (R08165, EC 2.2.1.9). Catalysed by 2-succinyl-5-enolpyruvyl-6-hydroxy-3-cyclohexene-1-carboxylate synthase: B7L28_01990.
3. 2-Succinyl-5-enolpyruvyl-6-hydroxy-3-cyclohexene-1-carboxylate <=> (1R,6R)-6-Hydroxy-2-succinylcyclohexa-2,4-diene-1-carboxylate. 2-Succinyl-5-enolpyruvyl-6-hydroxy-3-cyclohexene-1-carboxylate <=> (1R,6R)-6-Hydroxy-2-succinylcyclohexa-2,4-diene-1-carboxylate + Pyruvate (R08166, EC 4.2.99.20). Catalysed by 2-succinyl-6-hydroxy-2,4-cyclohexadiene-1-carboxylate synthase: B7L28_01995.
4. (1R,6R)-6-Hydroxy-2-succinylcyclohexa-2,4-diene-1-carboxylate <=> 2-Succinylbenzoate. 2-Succinylbenzoate + H2O <=> (1R,6R)-6-Hydroxy-2-succinylcyclohexa-2,4-diene-1-carboxylate (R04031, EC 4.2.1.113). Catalysed by o-succinylbenzoate synthase: B7L28_02010.
5. 2-Succinylbenzoate <=> 2-Succinylbenzoyl-CoA. ATP + 2-Succinylbenzoate + CoA <=> AMP + Diphosphate + 2-Succinylbenzoyl-CoA (R04030, EC 6.2.1.26). Catalysed by o-succinylbenzoate---CoA ligase: B7L28_02005.
6. 2-Succinylbenzoyl-CoA <=> 1,4-Dihydroxy-2-naphthoyl-CoA. 2-Succinylbenzoyl-CoA <=> 1,4-Dihydroxy-2-naphthoyl-CoA + H2O (R07263, EC 4.1.3.36). Catalysed by naphthoate synthase: B7L28_02000.
7. 1,4-Dihydroxy-2-naphthoyl-CoA <=> 1,4-Dihydroxy-2-naphthoate. 1,4-Dihydroxy-2-naphthoyl-CoA + H2O <=> 1,4-Dihydroxy-2-naphthoate + CoA (R07262, EC 3.1.2.28). Catalysed by 1,4-dihydroxy-2-naphthoyl-CoA hydrolase: B7L28_02015.
8. 1,4-Dihydroxy-2-naphthoate + all-trans-Polyprenyl diphosphate <=> Demethylmenaquinol. all-trans-Polyprenyl diphosphate + 1,4-Dihydroxy-2-naphthoate <=> Demethylmenaquinol + Diphosphate + CO2 (R10757, EC 2.5.1.74). Catalysed by 1,4-dihydroxy-2-naphthoate polyprenyltransferase: B7L28_02170.
9. Demethylmenaquinol <=> Menaquinol. Demethylmenaquinol + S-Adenosyl-L-methionine <=> Menaquinol + S-Adenosyl-L-homocysteine (R09736, EC 2.1.1.163). Catalysed by demethylmenaquinone methyltransferase / 2-methoxy-6-polyprenyl-1,4-benzoquinol methylase: B7L28_02420.

Lysine biosynthesis, DAP aminotransferase pathway, aspartate => lysine (module M00527, complete in this genome)
1. L-Aspartate <=> 4-Phospho-L-aspartate. ATP + L-Aspartate <=> ADP + 4-Phospho-L-aspartate (R00480, EC 2.7.2.4). Catalysed by aspartate kinase: B7L28_05565.
2. 4-Phospho-L-aspartate <=> L-Aspartate 4-semialdehyde. L-Aspartate 4-semialdehyde + Orthophosphate + NADP+ <=> 4-Phospho-L-aspartate + NADPH + H+ (R02291, EC 1.2.1.11). Catalysed by aspartate-semialdehyde dehydrogenase: B7L28_04510.
3. L-Aspartate 4-semialdehyde <=> (2S,4S)-4-Hydroxy-2,3,4,5-tetrahydrodipicolinate. L-Aspartate 4-semialdehyde + Pyruvate <=> (2S,4S)-4-Hydroxy-2,3,4,5-tetrahydrodipicolinate + H2O (R10147, EC 4.3.3.7). Catalysed by 4-hydroxy-tetrahydrodipicolinate synthase: B7L28_04515.
4. (2S,4S)-4-Hydroxy-2,3,4,5-tetrahydrodipicolinate <=> 2,3,4,5-Tetrahydrodipicolinate. 2,3,4,5-Tetrahydrodipicolinate + NAD+ + H2O <=> (2S,4S)-4-Hydroxy-2,3,4,5-tetrahydrodipicolinate + NADH + H+ (R04198, EC 1.17.1.8). Catalysed by 4-hydroxy-tetrahydrodipicolinate reductase: B7L28_04505. Alternatively: 2,3,4,5-Tetrahydrodipicolinate + NADP+ + H2O <=> (2S,4S)-4-Hydroxy-2,3,4,5-tetrahydrodipicolinate + NADPH + H+ (R04199, EC 1.17.1.8). Catalysed by 4-hydroxy-tetrahydrodipicolinate reductase: B7L28_04505.
5. 2,3,4,5-Tetrahydrodipicolinate <=> LL-2,6-Diaminoheptanedioate. LL-2,6-Diaminoheptanedioate + 2-Oxoglutarate <=> 2,3,4,5-Tetrahydrodipicolinate + L-Glutamate + H2O (R07613, EC 2.6.1.83). Catalysed by LL-diaminopimelate aminotransferase: B7L28_01795.
6. LL-2,6-Diaminoheptanedioate <=> meso-2,6-Diaminoheptanedioate (R02735, EC 5.1.1.7). Catalysed by diaminopimelate epimerase: B7L28_08115.
7. meso-2,6-Diaminoheptanedioate <=> L-Lysine. meso-2,6-Diaminoheptanedioate <=> L-Lysine + CO2 (R00451, EC 4.1.1.20). Catalysed by diaminopimelate decarboxylase: B7L28_05045.

Riboflavin biosynthesis, plants and bacteria, GTP => riboflavin/FMN/FAD (module M00125, complete in this genome)
1. GTP <=> 2,5-Diamino-6-(5-phospho-D-ribosylamino)pyrimidin-4(3H)-one. GTP + 4 H2O <=> Formate + 2,5-Diamino-6-(5-phospho-D-ribosylamino)pyrimidin-4(3H)-one + 2 Orthophosphate (R00425, EC 3.5.4.25). Catalysed by 3,4-dihydroxy 2-butanone 4-phosphate synthase / GTP cyclohydrolase II: B7L28_04600.
2. 2,5-Diamino-6-(5-phospho-D-ribosylamino)pyrimidin-4(3H)-one <=> 5-Amino-6-(5'-phosphoribosylamino)uracil. 2,5-Diamino-6-(5-phospho-D-ribosylamino)pyrimidin-4(3H)-one + H2O <=> 5-Amino-6-(5'-phosphoribosylamino)uracil + Ammonia (R03459, EC 3.5.4.26). Catalysed by diaminohydroxyphosphoribosylaminopyrimidine deaminase / 5-amino-6-(5-phosphoribosylamino)uracil reductase: B7L28_04610.
3. 5-Amino-6-(5'-phosphoribosylamino)uracil <=> 5-Amino-6-(5'-phospho-D-ribitylamino)uracil. 5-Amino-6-(5'-phospho-D-ribitylamino)uracil + NADP+ <=> 5-Amino-6-(5'-phosphoribosylamino)uracil + NADPH + H+ (R03458, EC 1.1.1.193). Catalysed by diaminohydroxyphosphoribosylaminopyrimidine deaminase / 5-amino-6-(5-phosphoribosylamino)uracil reductase: B7L28_04610.
4. 5-Amino-6-(5'-phospho-D-ribitylamino)uracil <=> 5-Amino-6-(1-D-ribitylamino)uracil. Reaction R07280. No gene is listed for this step.
5. New starting compound: D-Ribulose 5-phosphate <=> L-3,4-Dihydroxybutan-2-one 4-phosphate. D-Ribulose 5-phosphate <=> L-3,4-Dihydroxybutan-2-one 4-phosphate + Formate (R07281, EC 4.1.99.12). Catalysed by 3,4-dihydroxy 2-butanone 4-phosphate synthase / GTP cyclohydrolase II: B7L28_04600.
6. 5-Amino-6-(1-D-ribitylamino)uracil + L-3,4-Dihydroxybutan-2-one 4-phosphate <=> 6,7-Dimethyl-8-(D-ribityl)lumazine. 5-Amino-6-(1-D-ribitylamino)uracil + L-3,4-Dihydroxybutan-2-one 4-phosphate <=> 6,7-Dimethyl-8-(D-ribityl)lumazine + 2 H2O + Orthophosphate (R04457, EC 2.5.1.78). Catalysed by 6,7-dimethyl-8-ribityllumazine synthase: B7L28_04595.
7. 6,7-Dimethyl-8-(D-ribityl)lumazine <=> Riboflavin. 2 6,7-Dimethyl-8-(D-ribityl)lumazine <=> Riboflavin + 5-Amino-6-(1-D-ribitylamino)uracil (R00066, EC 2.5.1.9). Catalysed by riboflavin synthase: B7L28_04605.
8. Riboflavin <=> FMN. ATP + Riboflavin <=> ADP + FMN (R00549, EC 2.7.1.26). Catalysed by riboflavin kinase / FMN adenylyltransferase: B7L28_03795.
9. FMN <=> FAD. ATP + FMN <=> Diphosphate + FAD (R00161, EC 2.7.7.2). Catalysed by riboflavin kinase / FMN adenylyltransferase: B7L28_03795.

Tryptophan biosynthesis, chorismate => tryptophan (module M00023, complete in this genome)
1. Chorismate <=> Anthranilate. Chorismate + Ammonia <=> Anthranilate + Pyruvate + H2O (R00985, EC 4.1.3.27). Catalysed by anthranilate synthase component I: B7L28_01450; anthranilate synthase component II: B7L28_01455. Alternatively: Chorismate + L-Glutamine <=> Anthranilate + Pyruvate + L-Glutamate (R00986, EC 4.1.3.27). Catalysed by anthranilate synthase component I: B7L28_01450; anthranilate synthase component II: B7L28_01455.
2. Anthranilate <=> N-(5-Phospho-D-ribosyl)anthranilate. N-(5-Phospho-D-ribosyl)anthranilate + Diphosphate <=> Anthranilate + 5-Phospho-alpha-D-ribose 1-diphosphate (R01073, EC 2.4.2.18). Catalysed by anthranilate phosphoribosyltransferase: B7L28_01460.
3. N-(5-Phospho-D-ribosyl)anthranilate <=> 1-(2-Carboxyphenylamino)-1-deoxy-D-ribulose 5-phosphate (R03509, EC 5.3.1.24). Catalysed by indole-3-glycerol phosphate synthase / phosphoribosylanthranilate isomerase: B7L28_01465.
4. 1-(2-Carboxyphenylamino)-1-deoxy-D-ribulose 5-phosphate <=> Indoleglycerol phosphate. 1-(2-Carboxyphenylamino)-1-deoxy-D-ribulose 5-phosphate <=> Indoleglycerol phosphate + CO2 + H2O (R03508, EC 4.1.1.48). Catalysed by indole-3-glycerol phosphate synthase / phosphoribosylanthranilate isomerase: B7L28_01465.
5. Indoleglycerol phosphate <=> L-Tryptophan. L-Serine + Indoleglycerol phosphate <=> L-Tryptophan + D-Glyceraldehyde 3-phosphate + H2O (R02722, EC 4.2.1.20). Catalysed by tryptophan synthase alpha chain: B7L28_01475; tryptophan synthase beta chain: B7L28_01470.

Threonine biosynthesis, aspartate => homoserine => threonine (module M00018, complete in this genome)
1. L-Aspartate <=> 4-Phospho-L-aspartate. Reaction R00480 (B7L28_05565), as in step 1 of module M00527.
2. 4-Phospho-L-aspartate <=> L-Aspartate 4-semialdehyde. Reaction R02291 (B7L28_04510), as in step 2 of module M00527.
3. L-Aspartate 4-semialdehyde <=> L-Homoserine. L-Homoserine + NAD+ <=> L-Aspartate 4-semialdehyde + NADH + H+ (R01773, EC 1.1.1.3). Catalysed by homoserine dehydrogenase: B7L28_04360. Alternatively: L-Homoserine + NADP+ <=> L-Aspartate 4-semialdehyde + NADPH + H+ (R01775, EC 1.1.1.3). Catalysed by homoserine dehydrogenase: B7L28_04360.
4. L-Homoserine <=> O-Phospho-L-homoserine. ATP + L-Homoserine <=> ADP + O-Phospho-L-homoserine (R01771, EC 2.7.1.39). Catalysed by homoserine kinase: B7L28_04365.
5. O-Phospho-L-homoserine <=> L-Threonine. O-Phospho-L-homoserine + H2O <=> L-Threonine + Orthophosphate (R01466, EC 4.2.3.1). Catalysed by threonine synthase: B7L28_06405.

Leucine biosynthesis, 2-oxoisovalerate => 2-oxoisocaproate (module M00432, complete in this genome)
1. 3-Methyl-2-oxobutanoic acid + Acetyl-CoA <=> alpha-Isopropylmalate. alpha-Isopropylmalate + CoA <=> Acetyl-CoA + 3-Methyl-2-oxobutanoic acid + H2O (R01213, EC 2.3.3.13). Catalysed by 2-isopropylmalate synthase: B7L28_00735.
2. alpha-Isopropylmalate <=> (2R,3S)-3-Isopropylmalate. alpha-Isopropylmalate <=> 2-Isopropylmaleate + H2O (R03968, EC 4.2.1.33). Catalysed by 3-isopropylmalate/(R)-2-methylmalate dehydratase large subunit: B7L28_00740; 3-isopropylmalate/(R)-2-methylmalate dehydratase small subunit: leuD (B7L28_00745). Then: (2R,3S)-3-Isopropylmalate <=> 2-Isopropylmaleate + H2O (R04001, EC 4.2.1.33). Catalysed by 3-isopropylmalate/(R)-2-methylmalate dehydratase large subunit: B7L28_00740; 3-isopropylmalate/(R)-2-methylmalate dehydratase small subunit: leuD.
3. (2R,3S)-3-Isopropylmalate => 4-Methyl-2-oxopentanoate. (2R,3S)-3-Isopropylmalate + NAD+ <=> (2S)-2-Isopropyl-3-oxosuccinate + NADH + H+ (R04426, EC 1.1.1.85). Catalysed by 3-isopropylmalate dehydrogenase: B7L28_00750. Then: 4-Methyl-2-oxopentanoate + CO2 <=> (2S)-2-Isopropyl-3-oxosuccinate (R01652). Non-enzymatic.

Heme biosynthesis, plants and bacteria, glutamate => heme (module M00121, partly present)
1. L-Glutamate <=> L-Glutamyl-tRNA(Glu). tRNA(Glu) + L-Glutamate + ATP <=> L-Glutamyl-tRNA(Glu) + Diphosphate + AMP (R05578, EC 6.1.1.17). Catalysed by glutamyl-tRNA synthetase: B7L28_05550.
2. L-Glutamyl-tRNA(Glu) <=> (S)-4-Amino-5-oxopentanoate. L-Glutamyl-tRNA(Glu) + NADPH + H+ <=> (S)-4-Amino-5-oxopentanoate + tRNA(Glu) + NADP+ (R04109, EC 1.2.1.70). Catalysed by glutamyl-tRNA reductase: B7L28_07210.
3. (S)-4-Amino-5-oxopentanoate <=> 5-Aminolevulinate. 5-Aminolevulinate <=> (S)-4-Amino-5-oxopentanoate (R02272, EC 5.4.3.8). Catalysed by glutamate-1-semialdehyde 2,1-aminomutase: B7L28_07190.
4. 5-Aminolevulinate <=> Porphobilinogen. 2 5-Aminolevulinate <=> Porphobilinogen + 2 H2O (R00036, EC 4.2.1.24). Catalysed by porphobilinogen synthase: B7L28_07195.
5. Porphobilinogen <=> Hydroxymethylbilane. 4 Porphobilinogen + H2O <=> Hydroxymethylbilane + 4 Ammonia (R00084, EC 2.5.1.61). Catalysed by hydroxymethylbilane synthase: B7L28_07205.
6. Hydroxymethylbilane <=> Uroporphyrinogen III. Hydroxymethylbilane <=> Uroporphyrinogen III + H2O (R03165, EC 4.2.1.75). Catalysed by uroporphyrinogen III methyltransferase / synthase: B7L28_07200.
7. Uroporphyrinogen III <=> Coproporphyrinogen III. Uroporphyrinogen III <=> Coproporphyrinogen III + 4 CO2 (R03197, EC 4.1.1.37). Catalysed by uroporphyrinogen decarboxylase: B7L28_08455.
8. Coproporphyrinogen III <=> Protoporphyrinogen IX. Reaction R03220 or R06895. No gene is listed for this step.
9. Protoporphyrinogen IX <=> Protoporphyrin. Protoporphyrinogen IX + 3 Oxygen <=> Protoporphyrin + 3 Hydrogen peroxide (R03222, EC 1.3.3.4). Catalysed by protoporphyrinogen/coproporphyrinogen III oxidase: B7L28_08445.
10. Protoporphyrin <=> Heme. Protoporphyrin + Fe2+ <=> Heme + 2 H+ (R00310, EC 4.98.1.1). Catalysed by protoporphyrin/coproporphyrin ferrochelatase: B7L28_08450.

C5 isoprenoid biosynthesis, non-mevalonate pathway (module M00096, partly present)
1. D-Glyceraldehyde 3-phosphate + Pyruvate <=> 1-Deoxy-D-xylulose 5-phosphate. Pyruvate + D-Glyceraldehyde 3-phosphate <=> 1-Deoxy-D-xylulose 5-phosphate + CO2 (R05636, EC 2.2.1.7). Catalysed by 1-deoxy-D-xylulose-5-phosphate synthase: B7L28_08240.
2. 1-Deoxy-D-xylulose 5-phosphate <=> 2-C-Methyl-D-erythritol 4-phosphate. 2-C-Methyl-D-erythritol 4-phosphate + NADP+ <=> 1-Deoxy-D-xylulose 5-phosphate + NADPH + H+ (R05688, EC 1.1.1.267). Catalysed by 1-deoxy-D-xylulose-5-phosphate reductoisomerase: B7L28_04185.
3. 2-C-Methyl-D-erythritol 4-phosphate <=> 4-(Cytidine 5'-diphospho)-2-C-methyl-D-erythritol. 2-C-Methyl-D-erythritol 4-phosphate + CTP <=> 4-(Cytidine 5'-diphospho)-2-C-methyl-D-erythritol + Diphosphate (R05633, EC 2.7.7.60). Catalysed by 2-C-methyl-D-erythritol 4-phosphate cytidylyltransferase / 2-C-methyl-D-erythritol 2,4-cyclodiphosphate synthase: B7L28_04975.
4. 4-(Cytidine 5'-diphospho)-2-C-methyl-D-erythritol <=> 2-Phospho-4-(cytidine 5'-diphospho)-2-C-methyl-D-erythritol. 4-(Cytidine 5'-diphospho)-2-C-methyl-D-erythritol + ATP <=> 2-Phospho-4-(cytidine 5'-diphospho)-2-C-methyl-D-erythritol + ADP (R05634, EC 2.7.1.148). Catalysed by 4-diphosphocytidyl-2-C-methyl-D-erythritol kinase: B7L28_07900.
5. 2-Phospho-4-(cytidine 5'-diphospho)-2-C-methyl-D-erythritol <=> 2-C-Methyl-D-erythritol 2,4-cyclodiphosphate. 2-Phospho-4-(cytidine 5'-diphospho)-2-C-methyl-D-erythritol <=> 2-C-Methyl-D-erythritol 2,4-cyclodiphosphate + CMP (R05637, EC 4.6.1.12). Catalysed by 2-C-methyl-D-erythritol 4-phosphate cytidylyltransferase / 2-C-methyl-D-erythritol 2,4-cyclodiphosphate synthase: B7L28_04975.
6. 2-C-Methyl-D-erythritol 2,4-cyclodiphosphate <=> 1-Hydroxy-2-methyl-2-butenyl 4-diphosphate. 2-C-Methyl-D-erythritol 2,4-cyclodiphosphate + 2 Reduced ferredoxin <=> 1-Hydroxy-2-methyl-2-butenyl 4-diphosphate + H2O + 2 Oxidized ferredoxin (R08689, EC 1.17.7.1). Catalysed by (E)-4-hydroxy-3-methylbut-2-enyl-diphosphate synthase: B7L28_04195. Alternatively: 1-Hydroxy-2-methyl-2-butenyl 4-diphosphate + H2O + Oxidized flavodoxin <=> 2-C-Methyl-D-erythritol 2,4-cyclodiphosphate + Reduced flavodoxin (R10859, EC 1.17.7.3). Catalysed by (E)-4-hydroxy-3-methylbut-2-enyl-diphosphate synthase: B7L28_04195.
7. 1-Hydroxy-2-methyl-2-butenyl 4-diphosphate <=> Isopentenyl diphosphate. Reaction R05884. No gene is listed for this step.
8. Isopentenyl diphosphate <=> Dimethylallyl diphosphate. Reaction R01123. No gene is listed for this step.

Siroheme biosynthesis, glutamyl-tRNA => siroheme (module M00846, partly present)
1. L-Glutamyl-tRNA(Glu) <=> (S)-4-Amino-5-oxopentanoate. Reaction R04109 (B7L28_07210), as in step 2 of module M00121.
2. (S)-4-Amino-5-oxopentanoate <=> 5-Aminolevulinate. Reaction R02272 (B7L28_07190), as in step 3 of module M00121.
3. 5-Aminolevulinate <=> Porphobilinogen. Reaction R00036 (B7L28_07195), as in step 4 of module M00121.
4. Porphobilinogen <=> Hydroxymethylbilane. Reaction R00084 (B7L28_07205), as in step 5 of module M00121.
5. Hydroxymethylbilane <=> Uroporphyrinogen III. Reaction R03165 (B7L28_07200), as in step 6 of module M00121.
6. Uroporphyrinogen III <=> Precorrin 2. 2 S-Adenosyl-L-methionine + Uroporphyrinogen III <=> 2 S-Adenosyl-L-homocysteine + Precorrin 2 (R03194, EC 2.1.1.107). Catalysed by uroporphyrinogen III methyltransferase / synthase: B7L28_07200.
7. Precorrin 2 <=> Sirohydrochlorin. Precorrin 2 + NAD+ <=> Sirohydrochlorin + NADH + H+ (R03947, EC 1.3.1.76). Catalysed by precorrin-2 dehydrogenase: B7L28_07215.
8. Sirohydrochlorin <=> Siroheme. Reaction R02864. No gene is listed for this step.

Shikimate pathway, phosphoenolpyruvate + erythrose-4P => chorismate (module M00022, partly present)
1. Phosphoenolpyruvate + D-Erythrose 4-phosphate <=> 2-Dehydro-3-deoxy-D-arabino-heptonate 7-phosphate. Phosphoenolpyruvate + D-Erythrose 4-phosphate + H2O <=> 2-Dehydro-3-deoxy-D-arabino-heptonate 7-phosphate + Orthophosphate (R01826, EC 2.5.1.54). Catalysed by 3-deoxy-7-phosphoheptulonate synthase: B7L28_08310.
2. 2-Dehydro-3-deoxy-D-arabino-heptonate 7-phosphate <=> 3-Dehydroquinate. 2-Dehydro-3-deoxy-D-arabino-heptonate 7-phosphate <=> 3-Dehydroquinate + Orthophosphate (R03083, EC 4.2.3.4). Catalysed by 3-dehydroquinate synthase: B7L28_08315.
3. 3-Dehydroquinate <=> 3-Dehydroshikimate. 3-Dehydroquinate <=> 3-Dehydroshikimate + H2O (R03084, EC 4.2.1.10). Catalysed by 3-dehydroquinate dehydratase I: B7L28_08350.
4. 3-Dehydroshikimate <=> Shikimate. Reaction R02413. No gene is listed for this step.
5. Shikimate <=> Shikimate 3-phosphate. ATP + Shikimate <=> ADP + Shikimate 3-phosphate (R02412, EC 2.7.1.71). Catalysed by shikimate kinase: B7L28_03800, B7L28_05295.
6. Shikimate 3-phosphate <=> 5-O-(1-Carboxyvinyl)-3-phosphoshikimate. Phosphoenolpyruvate + Shikimate 3-phosphate <=> Orthophosphate + 5-O-(1-Carboxyvinyl)-3-phosphoshikimate (R03460, EC 2.5.1.19). Catalysed by 3-phosphoshikimate 1-carboxyvinyltransferase: B7L28_08320.
7. 5-O-(1-Carboxyvinyl)-3-phosphoshikimate <=> Chorismate. 5-O-(1-Carboxyvinyl)-3-phosphoshikimate <=> Chorismate + Orthophosphate (R01714, EC 4.2.3.5). Catalysed by chorismate synthase: B7L28_08325.

Ornithine-ammonia cycle (module M00978, partly present)
1. Ammonia <=> L-Glutamine. ATP + L-Glutamate + Ammonia <=> ADP + Orthophosphate + L-Glutamine (R00253, EC 6.3.1.2). Catalysed by glutamine synthetase: B7L28_04315.
2. L-Glutamine <=> Carbamoyl phosphate. 2 ATP + L-Glutamine + HCO3- + H2O <=> 2 ADP + Orthophosphate + L-Glutamate + Carbamoyl phosphate (R00575, EC 6.3.5.5). Catalysed by carbamoyl-phosphate synthase large subunit: B7L28_00180; carbamoyl-phosphate synthase small subunit: B7L28_00175.
3. Carbamoyl phosphate <=> L-Citrulline. Carbamoyl phosphate + L-Ornithine <=> Orthophosphate + L-Citrulline (R01398, EC 2.1.3.3). Catalysed by ornithine carbamoyltransferase: B7L28_06610.
4. L-Citrulline <=> N-(L-Arginino)succinate. ATP + L-Citrulline + L-Aspartate <=> AMP + Diphosphate + N-(L-Arginino)succinate (R01954, EC 6.3.4.5). Catalysed by argininosuccinate synthase: B7L28_08090.
5. N-(L-Arginino)succinate <=> L-Arginine. N-(L-Arginino)succinate <=> Fumarate + L-Arginine (R01086, EC 4.3.2.1). Catalysed by argininosuccinate lyase: B7L28_08085.
6. L-Arginine <=> CO2 + Ammonia. Reaction R13308. No gene is listed for this step.

Phenylalanine biosynthesis, chorismate => phenylpyruvate => phenylalanine (module M00024, partly present)
1. Chorismate <=> Prephenate (R01715, EC 5.4.99.5). Catalysed by chorismate mutase: B7L28_04355; chorismate mutase / prephenate dehydratase: B7L28_08330.
2. Prephenate <=> Phenylpyruvate. Prephenate <=> Phenylpyruvate + H2O + CO2 (R01373, EC 4.2.1.51). Catalysed by chorismate mutase / prephenate dehydratase: B7L28_08330.
3. Phenylpyruvate <=> L-Phenylalanine. L-Phenylalanine + 2-Oxoglutarate <=> Phenylpyruvate + L-Glutamate (R00694, EC 2.6.1.1, 2.6.1.9). Catalysed by aspartate aminotransferase: B7L28_00630; histidinol-phosphate aminotransferase: B7L28_01285.

C10-C20 isoprenoid biosynthesis, bacteria (module M00364, partly present)
1. Dimethylallyl diphosphate + Isopentenyl diphosphate <=> Geranyl diphosphate. Dimethylallyl diphosphate + Isopentenyl diphosphate <=> Diphosphate + Geranyl diphosphate (R01658, EC 2.5.1.1). Catalysed by geranylgeranyl diphosphate synthase, type II: B7L28_04470.
2. Geranyl diphosphate + Isopentenyl diphosphate <=> trans,trans-Farnesyl diphosphate. Geranyl diphosphate + Isopentenyl diphosphate <=> Diphosphate + trans,trans-Farnesyl diphosphate (R02003, EC 2.5.1.10). Catalysed by geranylgeranyl diphosphate synthase, type II: B7L28_04470.
